A KEGG organism pathway
Organism: Pseudomonas fluorescens Pf0-1 (Prokaryotes > Bacteria > other Gammaproteobacteria > Pseudomonas)
Genes are placed on KEGG's reference pathway by orthology. The organism may not use every step.

## Reaction sequence 1
1) L-Aspartate => Iminoaspartate. L-Aspartate + Oxygen <=> Iminoaspartate + Hydrogen peroxide (R00481, EC 1.4.3.16). Catalysed by L-aspartate oxidase: Pfl01_1360.
2) Iminoaspartate => Quinolinate. Quinolinate + 2 H2O + Orthophosphate <=> Iminoaspartate + Glycerone phosphate (R04292, EC 2.5.1.72). Catalysed by quinolinate synthase: nadA (Pfl01_4397).
3) Quinolinate => Nicotinate D-ribonucleotide. Nicotinate D-ribonucleotide + Diphosphate + CO2 <=> Quinolinate + 5-Phospho-alpha-D-ribose 1-diphosphate (R03348, EC 2.4.2.19). Catalysed by nicotinate-nucleotide pyrophosphorylase (carboxylating): nadC (Pfl01_0785).
4) Nicotinate D-ribonucleotide <=> Deamino-NAD+. ATP + Nicotinate D-ribonucleotide <=> Diphosphate + Deamino-NAD+ (R03005, EC 2.7.7.18). Catalysed by nicotinate-nucleotide adenylyltransferase: nadD (Pfl01_4973).
5) Deamino-NAD+ => NAD+. ATP + Deamino-NAD+ + Ammonia <=> AMP + Diphosphate + NAD+ (R00189, EC 6.3.1.5). Catalysed by NAD+ synthase: Pfl01_0547.

## Further reactions
Nicotinate => 6-Hydroxynicotinate. Nicotinate + H2O + 2 Ferricytochrome <=> 6-Hydroxynicotinate + 2 Ferrocytochrome + 2 H+ (R09473, EC 1.17.2.1). Catalysed by nicotinate dehydrogenase subunit A: iorA (Pfl01_2447); nicotinate dehydrogenase subunit B: Pfl01_2446.
Succinate semialdehyde => Succinate. Succinate semialdehyde + NAD+ + H2O <=> Succinate + NADH + H+ (R00713, EC 1.2.1.16, 1.2.1.24). Catalysed by succinate-semialdehyde dehydrogenase / glutarate-semialdehyde dehydrogenase: Pfl01_2805, Pfl01_0187; succinate-semialdehyde dehydrogenase: Pfl01_3276.
Succinate semialdehyde => Succinate. Succinate semialdehyde + NADP+ + H2O <=> Succinate + NADPH + H+ (R00714, EC 1.2.1.16, 1.2.1.79). Catalysed by succinate-semialdehyde dehydrogenase / glutarate-semialdehyde dehydrogenase: Pfl01_2805, Pfl01_0187; succinate-semialdehyde dehydrogenase: Pfl01_3276.
Nicotinate D-ribonucleotide <=> Nicotinate. Nicotinate D-ribonucleotide + Diphosphate + ADP + Orthophosphate <=> Nicotinate + 5-Phospho-alpha-D-ribose 1-diphosphate + ATP + H2O + H+ (R01724, EC 6.3.4.21). Catalysed by nicotinate phosphoribosyltransferase: Pfl01_0548.
Nicotinate D-ribonucleotide => Nicotinate D-ribonucleoside. Nicotinate D-ribonucleotide + H2O <=> Nicotinate D-ribonucleoside + Orthophosphate (R03346, EC 3.1.3.5). Catalysed by 5'-nucleotidase: Pfl01_4005; 5'/3'-nucleotidase: Pfl01_1129.
Deamino-NAD+ => Nicotinate D-ribonucleotide. Deamino-NAD+ + H2O <=> AMP + Nicotinate D-ribonucleotide (R03004, EC 3.6.1.22, 3.6.1.9). Catalysed by NAD+ diphosphatase: Pfl01_2881; nucleoside triphosphate diphosphatase: Pfl01_4216.
Nicotinamide => Nicotinate. Nicotinamide + H2O <=> Nicotinate + Ammonia (R01268, EC 3.5.1.19). Catalysed by nicotinamidase/pyrazinamidase: Pfl01_2887.
NAD+ => Nicotinamide D-ribonucleotide. NAD+ + H2O <=> AMP + Nicotinamide D-ribonucleotide (R00103, EC 3.6.1.22, 3.6.1.9). Catalysed by NAD+ diphosphatase: Pfl01_2881; nucleoside triphosphate diphosphatase: Pfl01_4216.
Nicotinamide D-ribonucleotide <=> NAD+. ATP + Nicotinamide D-ribonucleotide <=> Diphosphate + NAD+ (R00137, EC 2.7.7.18). Catalysed by nicotinate-nucleotide adenylyltransferase: nadD.
NAD+ => NADP+. ATP + NAD+ <=> ADP + NADP+ (R00104, EC 2.7.1.23). Catalysed by NAD+ kinase: Pfl01_2195.
NAD+ <=> NADP+. NADPH + NAD+ <=> NADP+ + NADH (R00112, EC 1.6.1.1). Catalysed by NAD(P) transhydrogenase: udhA (Pfl01_3862).
NAD+ <=> NADP+. NADPH + NAD+ + H+ <=> NADP+ + NADH + H+ (R13176, EC 7.1.1.1). Catalysed by proton-translocating NAD(P)+ transhydrogenase subunit alpha: Pfl01_0114, Pfl01_0113; proton-translocating NAD(P)+ transhydrogenase subunit beta: Pfl01_0112.
Nicotinamide D-ribonucleotide => Nicotinate D-ribonucleotide. Nicotinamide D-ribonucleotide + H2O <=> Nicotinate D-ribonucleotide + Ammonia (R02322, EC 3.5.1.42). Catalysed by nicotinamide-nucleotide amidase: Pfl01_1174, Pfl01_2789.
Nicotinamide D-ribonucleotide => Nicotinamide-beta-riboside. Nicotinamide D-ribonucleotide + H2O <=> Nicotinamide-beta-riboside + Orthophosphate (R02323, EC 3.1.3.5). Catalysed by 5'-nucleotidase: Pfl01_4005; 5'/3'-nucleotidase: Pfl01_1129.

This pathway is Nicotinate and nicotinamide metabolism - Pseudomonas fluorescens Pf0-1.
KEGG pathway pfo00760
Class: Metabolism > Metabolism of cofactors and vitamins

## Modules complete in this genome
NAD biosynthesis, aspartate => quinolinate => NAD (M00115)
